One subsystem of KBase model GCF_000706685.1, a genome-scale metabolic model of Staphylococcus xylosus: 3 reactions and 4 genes.
The model file names no subsystems; reactions are grouped by the subsystem or pathway that their identifiers have in BiGG, VMH, KEGG or MetaCyc, so a group may be only a fragment of its pathway.

reaction | equation | compartment | EC | gene rule | PMID
D-erythrose 4-phosphate:NAD+ oxidoreductase | H2O + NAD + D-Erythrose4-phosphate → NADH + 2 H+ + 4-Phosphoerythronate | cytosol | 1.2.1.72 | BE24_RS01600 | -
O-Phospho-4-hydroxy-L-threonine phospho-lyase (adding water) | H2O + 4-(Phosphonooxy)-threonine → Phosphate + 4-Hydroxy-L-threonine | cytosol | 4.2.3.1 | BE24_RS03785 | -
Pyridoxal 5-phosphate synthase | L-Glutamine + Glyceraldehyde3-phosphate + D-Ribulose5-phosphate → 3 H2O + Phosphate + Pyridoxal phosphate + L-Glutamate + H+ | cytosol | - | BE24_RS00015 or BE24_RS00010 | -

Genes: BE24_RS01600, BE24_RS03785, BE24_RS00015, BE24_RS00010

Subsystem: Vitamin B6 metabolism